One subsystem of iCB925 (desmondlun/MOST), a genome-scale metabolic model of an organism or community that the file does not name: 4 reactions and 6 genes.

- ACP + accoa → acACP + coa in the cytoplasm. Acetyl-CoA ACP transacylase (EC 2.3.1.38), encoded by Cbei_1068.
- accoa + carbbiocarbcprot ⇌ biocprot + malcoa in the cytoplasm. ACCOACDL, encoded by Cbei_1077 or Cbei_2754.
- atp + biocprot + hco3 → adp + carbbiocarbcprot + h + pi in the cytoplasm. BTNCC, encoded by Cbei_1075 or Cbei_2754.
- ACP + malcoa ⇌ coa + malACP in the cytoplasm. Malonyl-CoA-ACP transacylase (EC 2.3.1.39), encoded by Cbei_1070 or Cbei_0257.

Subsystem: Fatty acid biosynthesis